Pathway: Fatty acid biosynthesis - Listeria monocytogenes SLCC2376 (serotype 4c)
KEGG pathway lmon00061
Organism: Listeria monocytogenes SLCC2376 (serotype 4c) (Prokaryotes > Bacteria > Bacilli > Listeria)
Derived from the reference map by orthology, which does not show that the pathway is active here.
Class: Metabolism > Lipid metabolism

Fatty acid biosynthesis, elongation (module M00083, complete in this genome):
1) Acetyl-[acyl-carrier protein] + Malonyl-[acyl-carrier protein] => Acetoacetyl-[acp]. Acetyl-[acyl-carrier protein] + Malonyl-[acyl-carrier protein] <=> Acetoacetyl-[acp] + CO2 + Acyl-carrier protein (R04355, EC 2.3.1.179). Catalysed by 3-oxoacyl-[acyl-carrier-protein] synthase II: fabF (LMOSLCC2376_2158).
2) Acetoacetyl-[acp] <=> (3R)-3-Hydroxybutanoyl-[acyl-carrier protein]. (3R)-3-Hydroxybutanoyl-[acyl-carrier protein] + NADP+ <=> Acetoacetyl-[acp] + NADPH + H+ (R04533, EC 1.1.1.100). Catalysed by 3-oxoacyl-[acyl-carrier protein] reductase: LMOSLCC2376_1349, fabG (LMOSLCC2376_1768), LMOSLCC2376_2714.
3) (3R)-3-Hydroxybutanoyl-[acyl-carrier protein] <=> But-2-enoyl-[acyl-carrier protein]. (3R)-3-Hydroxybutanoyl-[acyl-carrier protein] <=> But-2-enoyl-[acyl-carrier protein] + H2O (R04428, EC 4.2.1.59). Catalysed by 3-hydroxyacyl-[acyl-carrier-protein] dehydratase: fabZ (LMOSLCC2376_2418).
4) But-2-enoyl-[acyl-carrier protein] <=> Butyryl-[acp]. Butyryl-[acp] + NAD+ <=> But-2-enoyl-[acyl-carrier protein] + NADH + H+ (R04429, EC 1.3.1.9). Catalysed by enoyl-[acyl-carrier protein] reductase I: fabI (LMOSLCC2376_0941); enoyl-[acyl-carrier protein] reductase II: LMOSLCC2376_0781. Alternatively: Butyryl-[acp] + NADP+ <=> But-2-enoyl-[acyl-carrier protein] + NADPH + H+ (R04430, EC 1.3.1.10, 1.3.1.104). Catalysed by enoyl-[acyl-carrier protein] reductase I: fabI; enoyl-[acyl-carrier protein] reductase III: fabL (LMOSLCC2376_1647).
5) Butyryl-[acp] + Malonyl-[acyl-carrier protein] => 3-Oxohexanoyl-[acp]. Butyryl-[acp] + Malonyl-[acyl-carrier protein] <=> 3-Oxohexanoyl-[acp] + CO2 + Acyl-carrier protein (R04952, EC 2.3.1.179). Catalysed by 3-oxoacyl-[acyl-carrier-protein] synthase II: fabF.
6) 3-Oxohexanoyl-[acp] <=> (3R)-3-Hydroxyhexanoyl-[acyl-carrier protein]. (3R)-3-Hydroxyhexanoyl-[acyl-carrier protein] + NADP+ <=> 3-Oxohexanoyl-[acp] + NADPH + H+ (R04953, EC 1.1.1.100). Catalysed by 3-oxoacyl-[acyl-carrier protein] reductase: LMOSLCC2376_1349, fabG, LMOSLCC2376_2714.
7) (3R)-3-Hydroxyhexanoyl-[acyl-carrier protein] <=> trans-Hex-2-enoyl-[acp]. (3R)-3-Hydroxyhexanoyl-[acyl-carrier protein] <=> trans-Hex-2-enoyl-[acp] + H2O (R04954, EC 4.2.1.59). Catalysed by 3-hydroxyacyl-[acyl-carrier-protein] dehydratase: fabZ.
8) trans-Hex-2-enoyl-[acp] <=> Hexanoyl-[acp]. Hexanoyl-[acp] + NAD+ <=> trans-Hex-2-enoyl-[acp] + NADH + H+ (R04955, EC 1.3.1.9). Catalysed by enoyl-[acyl-carrier protein] reductase I: fabI; enoyl-[acyl-carrier protein] reductase II: LMOSLCC2376_0781. Alternatively: Hexanoyl-[acp] + NADP+ <=> trans-Hex-2-enoyl-[acp] + NADPH + H+ (R04956, EC 1.3.1.10, 1.3.1.104). Catalysed by enoyl-[acyl-carrier protein] reductase I: fabI; enoyl-[acyl-carrier protein] reductase III: fabL.
9) Hexanoyl-[acp] + Malonyl-[acyl-carrier protein] => 3-Oxooctanoyl-[acp]. Hexanoyl-[acp] + Malonyl-[acyl-carrier protein] <=> 3-Oxooctanoyl-[acp] + CO2 + Acyl-carrier protein (R04957, EC 2.3.1.179). Catalysed by 3-oxoacyl-[acyl-carrier-protein] synthase II: fabF.
10) 3-Oxooctanoyl-[acp] <=> (3R)-3-Hydroxyoctanoyl-[acyl-carrier protein]. (3R)-3-Hydroxyoctanoyl-[acyl-carrier protein] + NADP+ <=> 3-Oxooctanoyl-[acp] + NADPH + H+ (R04536, EC 1.1.1.100). Catalysed by 3-oxoacyl-[acyl-carrier protein] reductase: LMOSLCC2376_1349, fabG, LMOSLCC2376_2714.
11) (3R)-3-Hydroxyoctanoyl-[acyl-carrier protein] <=> trans-Oct-2-enoyl-[acp]. (3R)-3-Hydroxyoctanoyl-[acyl-carrier protein] <=> trans-Oct-2-enoyl-[acp] + H2O (R04537, EC 4.2.1.59). Catalysed by 3-hydroxyacyl-[acyl-carrier-protein] dehydratase: fabZ.
12) trans-Oct-2-enoyl-[acp] <=> Octanoyl-[acp]. Octanoyl-[acp] + NAD+ <=> trans-Oct-2-enoyl-[acp] + NADH + H+ (R04958, EC 1.3.1.9). Catalysed by enoyl-[acyl-carrier protein] reductase I: fabI; enoyl-[acyl-carrier protein] reductase II: LMOSLCC2376_0781. Alternatively: Octanoyl-[acp] + NADP+ <=> trans-Oct-2-enoyl-[acp] + NADPH + H+ (R04959, EC 1.3.1.10, 1.3.1.104). Catalysed by enoyl-[acyl-carrier protein] reductase I: fabI; enoyl-[acyl-carrier protein] reductase III: fabL.
13) Octanoyl-[acp] + Malonyl-[acyl-carrier protein] => 3-Oxodecanoyl-[acp]. Octanoyl-[acp] + Malonyl-[acyl-carrier protein] <=> 3-Oxodecanoyl-[acp] + CO2 + Acyl-carrier protein (R04960, EC 2.3.1.179). Catalysed by 3-oxoacyl-[acyl-carrier-protein] synthase II: fabF.
14) 3-Oxodecanoyl-[acp] <=> (3R)-3-Hydroxydecanoyl-[acyl-carrier protein]. (3R)-3-Hydroxydecanoyl-[acyl-carrier protein] + NADP+ <=> 3-Oxodecanoyl-[acp] + NADPH (R04534, EC 1.1.1.100). Catalysed by 3-oxoacyl-[acyl-carrier protein] reductase: LMOSLCC2376_1349, fabG, LMOSLCC2376_2714.
15) (3R)-3-Hydroxydecanoyl-[acyl-carrier protein] <=> trans-Dec-2-enoyl-[acp]. (3R)-3-Hydroxydecanoyl-[acyl-carrier protein] <=> trans-Dec-2-enoyl-[acp] + H2O (R04535, EC 4.2.1.59). Catalysed by 3-hydroxyacyl-[acyl-carrier-protein] dehydratase: fabZ.
16) trans-Dec-2-enoyl-[acp] <=> Decanoyl-[acp]. Decanoyl-[acp] + NAD+ <=> trans-Dec-2-enoyl-[acp] + NADH + H+ (R04961, EC 1.3.1.9). Catalysed by enoyl-[acyl-carrier protein] reductase I: fabI; enoyl-[acyl-carrier protein] reductase II: LMOSLCC2376_0781. Alternatively: Decanoyl-[acp] + NADP+ <=> trans-Dec-2-enoyl-[acp] + NADPH + H+ (R04962, EC 1.3.1.10, 1.3.1.104). Catalysed by enoyl-[acyl-carrier protein] reductase I: fabI; enoyl-[acyl-carrier protein] reductase III: fabL.
17) Decanoyl-[acp] + Malonyl-[acyl-carrier protein] => 3-Oxododecanoyl-[acp]. Decanoyl-[acp] + Malonyl-[acyl-carrier protein] <=> 3-Oxododecanoyl-[acp] + CO2 + Acyl-carrier protein (R04963, EC 2.3.1.179). Catalysed by 3-oxoacyl-[acyl-carrier-protein] synthase II: fabF.
18) 3-Oxododecanoyl-[acp] <=> (3R)-3-Hydroxydodecanoyl-[acyl-carrier protein]. (3R)-3-Hydroxydodecanoyl-[acyl-carrier protein] + NADP+ <=> 3-Oxododecanoyl-[acp] + NADPH + H+ (R04964, EC 1.1.1.100). Catalysed by 3-oxoacyl-[acyl-carrier protein] reductase: LMOSLCC2376_1349, fabG, LMOSLCC2376_2714.
19) (3R)-3-Hydroxydodecanoyl-[acyl-carrier protein] <=> trans-Dodec-2-enoyl-[acp]. (3R)-3-Hydroxydodecanoyl-[acyl-carrier protein] <=> trans-Dodec-2-enoyl-[acp] + H2O (R04965, EC 4.2.1.59). Catalysed by 3-hydroxyacyl-[acyl-carrier-protein] dehydratase: fabZ.
20) trans-Dodec-2-enoyl-[acp] <=> Dodecanoyl-[acyl-carrier protein]. Dodecanoyl-[acyl-carrier protein] + NAD+ <=> trans-Dodec-2-enoyl-[acp] + NADH + H+ (R04724, EC 1.3.1.9). Catalysed by enoyl-[acyl-carrier protein] reductase I: fabI; enoyl-[acyl-carrier protein] reductase II: LMOSLCC2376_0781. Alternatively: Dodecanoyl-[acyl-carrier protein] + NADP+ <=> trans-Dodec-2-enoyl-[acp] + NADPH + H+ (R04725, EC 1.3.1.10, 1.3.1.104). Catalysed by enoyl-[acyl-carrier protein] reductase I: fabI; enoyl-[acyl-carrier protein] reductase III: fabL.
21) Dodecanoyl-[acyl-carrier protein] + Malonyl-[acyl-carrier protein] => 3-Oxotetradecanoyl-[acp]. Dodecanoyl-[acyl-carrier protein] + Malonyl-[acyl-carrier protein] <=> 3-Oxotetradecanoyl-[acp] + CO2 + Acyl-carrier protein (R04726, EC 2.3.1.179). Catalysed by 3-oxoacyl-[acyl-carrier-protein] synthase II: fabF.
22) 3-Oxotetradecanoyl-[acp] <=> (3R)-3-Hydroxytetradecanoyl-[acyl-carrier protein]. (3R)-3-Hydroxytetradecanoyl-[acyl-carrier protein] + NADP+ <=> 3-Oxotetradecanoyl-[acp] + NADPH + H+ (R04566, EC 1.1.1.100). Catalysed by 3-oxoacyl-[acyl-carrier protein] reductase: LMOSLCC2376_1349, fabG, LMOSLCC2376_2714.
23) (3R)-3-Hydroxytetradecanoyl-[acyl-carrier protein] <=> trans-Tetradec-2-enoyl-[acp]. (3R)-3-Hydroxytetradecanoyl-[acyl-carrier protein] <=> trans-Tetradec-2-enoyl-[acp] + H2O (R04568, EC 4.2.1.59). Catalysed by 3-hydroxyacyl-[acyl-carrier-protein] dehydratase: fabZ.
24) trans-Tetradec-2-enoyl-[acp] <=> Tetradecanoyl-[acp]. Tetradecanoyl-[acp] + NAD+ <=> trans-Tetradec-2-enoyl-[acp] + NADH + H+ (R04966, EC 1.3.1.9). Catalysed by enoyl-[acyl-carrier protein] reductase I: fabI; enoyl-[acyl-carrier protein] reductase II: LMOSLCC2376_0781. Alternatively: Tetradecanoyl-[acp] + NADP+ <=> trans-Tetradec-2-enoyl-[acp] + NADPH + H+ (R04967, EC 1.3.1.10, 1.3.1.104). Catalysed by enoyl-[acyl-carrier protein] reductase I: fabI; enoyl-[acyl-carrier protein] reductase III: fabL.
25) Tetradecanoyl-[acp] + Malonyl-[acyl-carrier protein] => 3-Oxohexadecanoyl-[acp]. Tetradecanoyl-[acp] + Malonyl-[acyl-carrier protein] <=> 3-Oxohexadecanoyl-[acp] + CO2 + Acyl-carrier protein (R04968, EC 2.3.1.179). Catalysed by 3-oxoacyl-[acyl-carrier-protein] synthase II: fabF.
26) 3-Oxohexadecanoyl-[acp] <=> (3R)-3-Hydroxypalmitoyl-[acyl-carrier protein]. (3R)-3-Hydroxypalmitoyl-[acyl-carrier protein] + NADP+ <=> 3-Oxohexadecanoyl-[acp] + NADPH + H+ (R04543, EC 1.1.1.100). Catalysed by 3-oxoacyl-[acyl-carrier protein] reductase: LMOSLCC2376_1349, fabG, LMOSLCC2376_2714.
27) (3R)-3-Hydroxypalmitoyl-[acyl-carrier protein] <=> trans-Hexadec-2-enoyl-[acp]. (3R)-3-Hydroxypalmitoyl-[acyl-carrier protein] <=> trans-Hexadec-2-enoyl-[acp] + H2O (R04544, EC 4.2.1.59). Catalysed by 3-hydroxyacyl-[acyl-carrier-protein] dehydratase: fabZ.
28) trans-Hexadec-2-enoyl-[acp] <=> Hexadecanoyl-[acp]. Hexadecanoyl-[acp] + NAD+ <=> trans-Hexadec-2-enoyl-[acp] + NADH + H+ (R04969, EC 1.3.1.9). Catalysed by enoyl-[acyl-carrier protein] reductase I: fabI; enoyl-[acyl-carrier protein] reductase II: LMOSLCC2376_0781. Alternatively: Hexadecanoyl-[acp] + NADP+ <=> trans-Hexadec-2-enoyl-[acp] + NADPH + H+ (R04970, EC 1.3.1.10, 1.3.1.104). Catalysed by enoyl-[acyl-carrier protein] reductase I: fabI; enoyl-[acyl-carrier protein] reductase III: fabL.

Fatty acid biosynthesis, initiation (module M00082, complete in this genome):
1) Acetyl-CoA <=> Malonyl-CoA. ATP + Acetyl-CoA + HCO3- <=> ADP + Orthophosphate + Malonyl-CoA (R00742, EC 6.4.1.2). Catalysed by acetyl-CoA carboxylase, biotin carboxylase subunit: accC (LMOSLCC2376_1311); acetyl-CoA carboxylase carboxyl transferase subunit alpha: accA (LMOSLCC2376_1529); acetyl-CoA carboxylase carboxyl transferase subunit beta: accD (LMOSLCC2376_1530); acetyl-CoA carboxylase biotin carboxyl carrier protein: accB (LMOSLCC2376_1310).
2) Malonyl-CoA => Malonyl-[acyl-carrier protein]. Malonyl-CoA + Acyl-carrier protein <=> CoA + Malonyl-[acyl-carrier protein] (R01626, EC 2.3.1.39). Catalysed by [acyl-carrier-protein] S-malonyltransferase: fabD (LMOSLCC2376_1769).
3) From the substrate of step 1: Acetyl-CoA => Acetyl-[acyl-carrier protein]. Reaction R01624. No gene is listed for this step.
4) Acetyl-[acyl-carrier protein] + Malonyl-[acyl-carrier protein] => Acetoacetyl-[acp]. Reaction R04355 (fabF), as in step 1 of module M00083.
  Alternative to steps 3-4: Acetyl-CoA + Malonyl-[acyl-carrier protein] => Acetoacetyl-[acp]. Acetyl-CoA + Malonyl-[acyl-carrier protein] <=> Acetoacetyl-[acp] + CoA + CO2 (R10707, EC 2.3.1.180). Catalysed by 3-oxoacyl-[acyl-carrier-protein] synthase III: fabH (LMOSLCC2376_2160).

Further reactions:
  Acyl-[acyl-carrier protein] + Malonyl-[acyl-carrier protein] => 3-Oxoacyl-[acyl-carrier protein]. Acyl-[acyl-carrier protein] + Malonyl-[acyl-carrier protein] <=> 3-Oxoacyl-[acyl-carrier protein] + CO2 + Acyl-carrier protein (R02768, EC 2.3.1.179). Catalysed by 3-oxoacyl-[acyl-carrier-protein] synthase II: fabF.
  3-Oxoacyl-[acyl-carrier protein] <=> (3R)-3-Hydroxyacyl-[acyl-carrier protein]. (3R)-3-Hydroxyacyl-[acyl-carrier protein] + NADP+ <=> 3-Oxoacyl-[acyl-carrier protein] + NADPH + H+ (R02767, EC 1.1.1.100). Catalysed by 3-oxoacyl-[acyl-carrier protein] reductase: LMOSLCC2376_1349, fabG, LMOSLCC2376_2714.
  (3R)-3-Hydroxyacyl-[acyl-carrier protein] <=> trans-2,3-Dehydroacyl-[acyl-carrier protein]. (3R)-3-Hydroxyacyl-[acyl-carrier protein] <=> trans-2,3-Dehydroacyl-[acyl-carrier protein] + H2O (R10208, EC 4.2.1.59). Catalysed by 3-hydroxyacyl-[acyl-carrier-protein] dehydratase: fabZ.
  trans-2,3-Dehydroacyl-[acyl-carrier protein] <=> Acyl-[acyl-carrier protein]. Acyl-[acyl-carrier protein] + NAD+ <=> trans-2,3-Dehydroacyl-[acyl-carrier protein] + NADH + H+ (R01403, EC 1.3.1.9). Catalysed by enoyl-[acyl-carrier protein] reductase I: fabI; enoyl-[acyl-carrier protein] reductase II: LMOSLCC2376_0781.
  trans-2,3-Dehydroacyl-[acyl-carrier protein] <=> Acyl-[acyl-carrier protein]. Acyl-[acyl-carrier protein] + NADP+ <=> trans-2,3-Dehydroacyl-[acyl-carrier protein] + NADPH + H+ (R01404, EC 1.3.1.10, 1.3.1.104). Catalysed by enoyl-[acyl-carrier protein] reductase I: fabI; enoyl-[acyl-carrier protein] reductase III: fabL.
  Hexadecanoyl-[acp] + Malonyl-[acyl-carrier protein] => 3-Oxostearoyl-[acp]. Hexadecanoyl-[acp] + Malonyl-[acyl-carrier protein] <=> 3-Oxostearoyl-[acp] + Acyl-carrier protein + CO2 (R07762, EC 2.3.1.179). Catalysed by 3-oxoacyl-[acyl-carrier-protein] synthase II: fabF.
  3-Oxostearoyl-[acp] <=> (3R)-3-Hydroxyoctadecanoyl-[acyl-carrier protein]. 3-Oxostearoyl-[acp] + NADPH + H+ <=> (3R)-3-Hydroxyoctadecanoyl-[acyl-carrier protein] + NADP+ (R07763, EC 1.1.1.100). Catalysed by 3-oxoacyl-[acyl-carrier protein] reductase: LMOSLCC2376_1349, fabG, LMOSLCC2376_2714.
  (3R)-3-Hydroxyoctadecanoyl-[acyl-carrier protein] <=> (2E)-Octadecenoyl-[acp]. (3R)-3-Hydroxyoctadecanoyl-[acyl-carrier protein] <=> (2E)-Octadecenoyl-[acp] + H2O (R07764, EC 2.3.1.-, 4.2.1.-). Catalysed by 3-hydroxyacyl-[acyl-carrier-protein] dehydratase: fabZ.
  (2E)-Octadecenoyl-[acp] <=> Octadecanoyl-[acyl-carrier protein]. (2E)-Octadecenoyl-[acp] + NADH + H+ <=> Octadecanoyl-[acyl-carrier protein] + NAD+ (R07765, EC 1.3.1.9). Catalysed by enoyl-[acyl-carrier protein] reductase I: fabI; enoyl-[acyl-carrier protein] reductase II: LMOSLCC2376_0781.

Other genes on the map:
  acpA (LMOSLCC2376_1767): acyl carrier protein [K02078]

Modules complete in this genome:
  Fatty acid biosynthesis, initiation (M00082)
  Fatty acid biosynthesis, elongation (M00083)
